Fructose and mannose metabolism in Streptococcus pneumoniae 2070035
Subsystem of AGORA2 Streptococcus pneumoniae 2070035, a genome-scale metabolic model of Streptococcus pneumoniae 2070035, version 2.01. It holds 8 reactions and 8 genes.

1. D-Fructose 1-Phosphate D-Glyceraldehyde-3-Phosphate-Lyase, EC 4.1.2.13
   D-Fructose 1-phosphate <-> Dihydroxyacetone phosphate + D-Glyceraldehyde  (cytosol)
   Genes: AMCSP03_RS06025

2. L-fuculose 1-phosphate aldolase, EC 4.1.2.17
   L-Fuculose 1-phosphate <-> Dihydroxyacetone phosphate + (S)-lactaldehyde  (cytosol)
   Genes: AMCSP03_RS13160

3. L-fucose isomerase, EC 5.3.1.25
   L-fucose <-> L-fuculose  (cytosol)
   Genes: AMCSP03_RS13120

4. L-fuculokinase, EC 2.7.1.51
   ATP + L-fuculose -> ADP + L-Fuculose 1-phosphate + proton  (cytosol)
   Genes: AMCSP03_RS13165

5. Hexokinase (D-Fructose:ATP), EC 2.7.1.1, 2.7.1.4
   ATP + D-Fructose -> ADP + D-Fructose 6-phosphate + proton  (cytosol)
   Genes: AMCSP03_RS10925

6. mannitol-1-phosphate 5-dehydrogenase, EC 1.1.1.17
   D-Mannitol 1-phosphate + Nicotinamide adenine dinucleotide <-> D-Fructose 6-phosphate + proton + Nicotinamide adenine dinucleotide - reduced  (cytosol)
   Genes: AMCSP03_RS05165

7. Mannose-6-Phosphate Isomerase, EC 5.3.1.8
   D-Mannose 6-phosphate <-> D-Fructose 6-phosphate  (cytosol)
   Genes: AMCSP03_RS06570

8. Alpha-galactosidase (EC 3.2.1.22)
   Water + mannotriose (beta-1,4) <-> D-Galactose + Melibiose  (cytosol)
   Genes: AMCSP03_RS11670